AGORA2 Bacteroides ovatus CL03T12C18: Arginine and proline metabolism
Organism: Bacteroides ovatus CL03T12C18
31 reactions and 40 genes.

reaction | equation | compartment | EC | gene rule | PMID
1-Pyrroline-4-hydroxy-2-carboxylate aminohydrolase (decyclizing) | 1-Pyrroline-4-hydroxy-2-carboxylate + H2O + H+ <-> 2,5-Dioxopentanoate + Ammonium | cytosol | 3.5.4.22 | HMPREF1070_RS20780 | -
5-Aminopentanoate:lipoate oxidoreductase (cyclizing) | 5-Aminopentanoate + Lipoate <-> dihydrolipoate + H+ + D-proline | cytosol | 1.4.1.12, 1.21.4.1 | WP_004326069.1 | -
5-deoxyadenosine nuclosidase | 5-Deoxyadenosine + H2O -> 5-deoxyribose + Adenine | cytosol | - | - | -
N-acetylornithine carbamoyltransferase | N(2)-acetyl-L-ornithine + Carbamoyl phosphate -> N-Acetyl-L-citrulline + phosphate | cytosol | 2.1.3.9 | HMPREF1070_RS20850 or (HMPREF1070_RS05200 or Bovatus_RS00995) | -
acetylornithine transaminase | N(2)-acetyl-L-ornithine + 2-Oxoglutarate <-> 2-acetamido-5-oxopentanoate + L-glutamate | cytosol | 2.6.1.11 | 997886.3.1275_7.peg | -
2,5-Diaminopentanoate:2-oxoglutarate aminotransferase | 2-Oxoglutarate + Ornithine <-> 5-amino-2-oxopentanoic acid + L-glutamate | cytosol | - | WP_004317883.1 | -
glutamate 5-kinase | ATP + L-glutamate -> ADP + L-Glutamate 5-phosphate | cytosol | 2.7.2.11 | 997886.3.1223.peg | -
Glutamate-5-semialdehyde dehydrogenase, reversible | L-Glutamate 5-phosphate + H+ + NADPH <-> L-Glutamate 5-semialdehyde + NADP+ + phosphate | cytosol | 1.2.1.41 | 997886.3.1219.peg | -
ornithine transacetylase | N(2)-acetyl-L-ornithine + L-glutamate <-> N-acetyl-L-glutamate(2-) + Ornithine | cytosol | 2.3.1.35 | 997886.3.1041_17.peg | -
acetylglutamate kinase | N-acetyl-L-glutamate(2-) + ATP -> N-acetyl-L-gamma-glutamyl phosphate(3-) + ADP | cytosol | 2.7.2.8 | (WP_004324369.1 or HMPREF1070_RS22260) or (WP_004324369.1 or HMPREF1070_RS22260) | -
L-Arginine:glycine amidinotransferase | 4-Aminobutanoate + L-arginine <-> 4-Guanidinobutanoate + Ornithine | cytosol | - | HMPREF1070_RS07075 | -
Adenosylmethionine Decarboxylase | S-Adenosyl-L-methionine + H+ -> S-Adenosylmethioninamine + CO2 | cytosol | 4.1.1.50 | - | -
amidase | 4-Guanidinobutanamide + H2O -> 4-Guanidinobutanoate + Ammonium | cytosol | 3.5.1.4 | HMPREF1070_RS10990 | -
amidase | H2O + 2-Phenylacetamide -> Ammonium + phenylacetate | cytosol | 3.5.1.4 | HMPREF1070_RS10990 | -
amidase | Acetamide + H2O -> Acetate + Ammonium | cytosol | 3.5.1.4 | HMPREF1070_RS10990 | -
amidase | Acrylamide + H2O -> acrylate + Ammonium | cytosol | 3.5.1.4 | HMPREF1070_RS10990 | -
arginine decarboxylase | L-arginine + H+ -> agmatinium(2+) + CO2 | cytosol | 4.1.1.19 | HMPREF1070_RS22265 or WP_004324368.1 | -
Agmantine deiminase | agmatinium(2+) + H2O -> N-Carbamoylputrescine + Ammonium | cytosol | 3.5.3.12 | HMPREF1070_RS10985 | -
Creatinine iminohydrolase | creatinine + H2O + H+ <-> N-Methylhydantoin + Ammonium | cytosol | - | HMPREF1070_RS07325 | -
L-Erythro-4-Hydroxyglutamate:2-Oxoglutarate Aminotransferase | 2-Oxoglutarate + erythro-4-hydroxy-L-glutamate(1-) -> 4-hydroxy-2-oxoglutarate(2-) + L-glutamate | cytosol | 2.6.1.1 | Bovatus_RS07630 or Bovatus_RS17070 or HMPREF1070_RS19630 or WP_004326448.1 or HMPREF1070_RS06215 or HMPREF1070_RS07480 or HMPREF1070_RS07330 or HMPREF1070_RS03740 or WP_004324592.1 | -
2-dehydro-3-deoxy-phosphogluconate aldolase | 4-hydroxy-2-oxoglutarate(2-) <-> glyoxylate + Pyruvate | cytosol | 4.1.2.14 | (HMPREF1070_RS13425 and HMPREF1070_RS13425) or HMPREF1070_RS13425 | -
gamma-glutamyl-gamma aminobutyric acid dehydrogenase | gamma-glutamyl-gamma-butyraldehyde + H2O + NADP+ <-> gamma-glutamyl-gamma aminobutyric acid + 2 H+ + NADPH | cytosol | 1.2.1.- | HMPREF1070_RS21140 or Bovatus_RS18350 | -
Gamma-glutamyl-gamma aminobutyric acid dehydrogenase, NAD | gamma-glutamyl-gamma-butyraldehyde + H2O + NAD+ <-> gamma-glutamyl-gamma aminobutyric acid + 2 H+ + NADH | cytosol | 1.2.1.- | HMPREF1070_RS21140 or Bovatus_RS18350 | -
S-Adenosyl-L-methionine:[myelin-basic-protein]-arginine N-omega methyltransferase | S-Adenosyl-L-methionine + [Myeline basic protein] L-arginine <-> S-Adenosyl-L-homocysteine + H+ + [Myeline basic protein] N(omega)-methyl-L-arginine | cytosol | - | WP_004325526.1 or Bovatus_RS00980 | -
methylthioadenosine nucleosidase | 5-Methylthioadenosine + H2O -> 5-Methylthio-D-ribose + Adenine | cytosol | 3.2.2.16 | HMPREF1070_RS17025 and HMPREF1070_RS17025 | -
L-ProlineNADP+ 5-oxidoreductase | NADP+ + L-proline <-> 1-Pyrroline-5-carboxylate + 2 H+ + NADPH | cytosol | 1.5.1.2 | HMPREF1070_RS02070 or WP_004324616.1 or HMPREF1070_RS20575 or proC | -
L-ProlineNAD+ 5-Oxidoreductase | NAD+ + L-proline -> 1-Pyrroline-5-carboxylate + 2 H+ + NADH | cytosol | 1.5.1.2, 1.5.99.8 | HMPREF1070_RS02070 or WP_004324616.1 or HMPREF1070_RS20575 or proC | -
Spermidine:putrescine 4-aminobutyltransferase | Putrescine + Spermidine <-> trimethylenediaminium + Homospermidine | cytosol | - | Bovatus_RS09470 or Bovatus_RS11545 | -
Spermidine acetyltransferase | Acetyl-CoA + Spermidine -> N(1)-acetylspermidinium(2+) + CoA + H+ | cytosol | 2.3.1.57 | HMPREF1070_RS03750 | -
Spermidine acetyltransferase (N8) | Acetyl-CoA + Spermidine -> CoA + H+ + N(8)-acetylspermidinium(2+) | cytosol | 2.3.1.57, 2.6.1.29 | HMPREF1070_RS03750 | -
urease | H2O + 2 H+ + Urea -> CO2 + 2 Ammonium | cytosol | 3.5.1.5 | HMPREF1070_RS10990 | -